Organism: Bos taurus
Category: Metabolic

## Description
A triglyceride (TG, triacylglycerol, TAG, or triacylglyceride) is an ester derived from glycerol and three fatty acids. Triglycerides are the main constituents of body fat in humans and other animals, as well as vegetable fat. They are also present in the blood to enable the bidirectional transference of adipose fat and blood glucose from the liver, and are a major component of human skin oils (Wikipedia). De novo biosynthesis of triglycerides is also known as the phosphatidic acid pathway, and it is mainly associated with the liver and adipose tissue. All membrane-localized enzymes are coloured dark green in the image. First, dihydroxyacetone phosphate (or glycerone phosphate) from glycolysis is used by the cytosolic enzyme glycerol-3-phosphate dehydrogenase [NAD(+)] to synthesize sn-glycerol 3-phosphate. Second, the mitochondrial outer membrane enzyme glycerol-3-phosphate acyltransferase esterifies an acyl-group to the sn-1 position of sn-glycerol 3-phosphate to form 1-acyl-sn-glycerol 3-phosphate (lysophosphatidic acid or LPA). The next three steps are localized to the endoplasmic reticulum membrane. The enzyme 1-acyl-sn-glycerol-3-phosphate acyltransferase converts LPA into phosphatidic acid (1,2-diacyl-sn-glycerol 3-phosphate) by esterifying an acyl-group to the sn-2 position of the glycerol backbone. Next, magnesium-dependent phosphatidate phosphatase catalyzes the conversion of phosphatidic acid into diacylglycerol. Last, the enzyme diacylglycerol O-acyltransferase synthesizes triacylglycerol from diacylglycerol and a fatty acyl-CoA.

## Proteins
Glycerol-3-phosphate dehydrogenase [NAD(+)], cytoplasmic (GPD1, Q5EA88); Dihydroxyacetone phosphate acyltransferase (GNPAT, A4IF87); Lipin 1 (LPIN1, E1BPE8); Diacylglycerol O-acyltransferase 1 (DGAT1, Q8MK44); 1-acyl-sn-glycerol-3-phosphate acyltransferase alpha (AGPAT1, Q95JH2)

## Metabolites
Clupanodonoyl-CoA; Coenzyme A; DG(20:2(11Z,14Z)/20:4(8Z,11Z,14Z,17Z)/0:0); Dihydroxyacetone phosphate; Eicosadienoyl-CoA; Eicosatetraenoyl-CoA; Glycerol 3-phosphate; Hydrogen Ion; LPA(20:2(11Z,14Z)/0:0); NAD; NADH; PA(20:2(11Z,14Z)/20:4(8Z,11Z,14Z,17Z)); Phosphate; TG(20:2(11Z,14Z)/20:4(8Z,11Z,14Z,17Z)/22:5(7Z,10Z,13Z,16Z,19Z)); Water

## Reactions and transport
1. NADH + Dihydroxyacetone phosphate + Hydrogen Ion => NAD + Glycerol 3-phosphate; enzyme: Glycerol-3-phosphate dehydrogenase [NAD(+)], cytoplasmic (GPD1)
2. Eicosadienoyl-CoA + Glycerol 3-phosphate => Coenzyme A + LPA(20:2(11Z,14Z)/0:0); enzyme: Dihydroxyacetone phosphate acyltransferase (GNPAT)
3. Transport: LPA(20:2(11Z,14Z)/0:0) [Mitochondrial Outer Membrane] => LPA(20:2(11Z,14Z)/0:0) [Endoplasmic Reticulum Membrane]
4. Eicosatetraenoyl-CoA + LPA(20:2(11Z,14Z)/0:0) => Coenzyme A + PA(20:2(11Z,14Z)/20:4(8Z,11Z,14Z,17Z)); enzyme: 1-acyl-sn-glycerol-3-phosphate acyltransferase alpha (AGPAT1)
5. Water + PA(20:2(11Z,14Z)/20:4(8Z,11Z,14Z,17Z)) => DG(20:2(11Z,14Z)/20:4(8Z,11Z,14Z,17Z)/0:0) + Phosphate; enzyme: Lipin 1 (LPIN1)
6. Clupanodonoyl-CoA + DG(20:2(11Z,14Z)/20:4(8Z,11Z,14Z,17Z)/0:0) => Coenzyme A + TG(20:2(11Z,14Z)/20:4(8Z,11Z,14Z,17Z)/22:5(7Z,10Z,13Z,16Z,19Z)); enzyme: Diacylglycerol O-acyltransferase 1 (DGAT1)

## Linked pathways
Glycolysis via Dihydroxyacetone phosphate

Pathway: De Novo Triacylglycerol Biosynthesis TG(20:2(11Z,14Z)/20:4(8Z,11Z,14Z,17Z)/22:5(7Z,10Z,13Z,16Z,19Z)) (SMP0076532, PW077548)